One subsystem of cv_C_griseus (natJimenez/eukaryo_methods), a genome-scale metabolic model of an organism or community that the file does not name: 3 reactions and 4 genes.
The model file names no subsystems; reactions are grouped by the subsystem or pathway that their identifiers have in BiGG, VMH, KEGG or MetaCyc, so a group may be only a fragment of its pathway.

- ATP + Citrate + CoA => Acetyl-CoA + ADP + Oxaloacetate + Phosphate in the cytosol. ATP-Citrate lyase (EC 2.3.3.8, 4.1.3.6), encoded by EGW08028_1.
- L-Malate + NAD+ <=> H+ + NADH + Oxaloacetate in the cytosol. Malate dehydrogenase (EC 1.1.1.299, 1.1.1.37), encoded by EGW00358_1 or EGW02342_1.
- Fumarate + H2O <=> L-Malate in the cytosol. Fumarase (EC 4.2.1.2), encoded by EGW05762_1.

Subsystem: Citrate cycle (TCA cycle)